Fatty acid biosynthesis in Saccharomyces cerevisiae
Subsystem of Saccharomyces_cerevisiae_(baker's_yeast)_SEED_model (yw595/SEED), a genome-scale metabolic model of Saccharomyces cerevisiae. It holds 10 reactions and 5 genes.
The model file names no subsystems; reactions are grouped by the subsystem or pathway that their identifiers have in BiGG, VMH, KEGG or MetaCyc, so a group may be only a fragment of its pathway.

1. Palmitate:CoA ligase (AMP-forming), EC 6.2.1.3
   ATP + CoA + H+ + Palmitate -> PPi + AMP + Palmitoyl-CoA  (cytosol)
   Genes: FAA2

2. Palmitate:CoA ligase (AMP-forming), EC 6.2.1.3
   ATP + CoA + H+ + Palmitate -> PPi + AMP + Palmitoyl-CoA  (cytosol)
   Genes: FAA2

3. fatty-acyl-ACP hydrolase, EC 3.1.2.14
   H2O + Octadecanoyl-ACP -> H+ + ocdca + ACP  (cytosol)
   Genes: YKL182WandYPL231W

4. malonyl-ACP:[acyl-carrier-protein] transferase, EC 2.3.1.39
   Malonyl-CoA + ACP <-> CoA + Malonyl-acyl-carrierprotein-  (cytosol)
   Genes: MCT1

5. malonyl-ACP:[acyl-carrier-protein] transferase, EC 2.3.1.39
   Malonyl-CoA + ACP <-> CoA + Malonyl-acyl-carrierprotein-  (cytosol)
   Genes: MCT1

6. acetyl-CoA:[acyl-carrier-protein] S-acetyltransferase, EC 2.3.1.180
   Acetyl-CoA + ACP <-> CoA + Acetyl-ACP  (cytosol)
   Genes: CEM1

7. acetyl-CoA:[acyl-carrier-protein] S-acetyltransferase, EC 2.3.1.180
   Acetyl-CoA + ACP <-> CoA + Acetyl-ACP  (cytosol)
   Genes: CEM1

8. fatty-acyl-ACP hydrolase, EC 3.1.2.14
   H2O + Myristoyl-ACP -> H+ + Myristic acid + ACP  (cytosol)
   Genes: YKL182WandYPL231W

9. Dodecanoyl-[acyl-carrier-protein] hydrolase, EC 3.1.2.21
   H2O + Dodecanoyl-ACP -> H+ + ddca + ACP  (cytosol)
   Genes: YKL182WandYPL231W

10. Acetyl-CoA:carbon-dioxide ligase (ADP-forming), EC 6.4.1.2
   ATP + Acetyl-CoA + H2CO3 <-> ADP + Phosphate + H+ + Malonyl-CoA  (cytosol)
   Genes: ACC1

Genes: MCT1, FAA2, YKL182WandYPL231W, CEM1, ACC1